Primary bile acid biosynthesis in Listeria monocytogenes serotype 4b str. 02-1103
Subsystem of 1196171.3 (emmamglass/PATHGENN), a genome-scale metabolic model of Listeria monocytogenes serotype 4b str. 02-1103. It holds 4 reactions and 1 gene.
The model file names no subsystems; reactions are grouped by the subsystem or pathway that their identifiers have in BiGG, VMH, KEGG or MetaCyc, so a group may be only a fragment of its pathway.
Gene identifiers with a prefix, such as lmog:BN389_20960, appear to be sequence matches in KEGG and can belong to other species.

1. Glycochenodeoxycholate amidohydrolase, EC 3.5.1.24
   Glycochenodeoxycholate + H2O ⇌ Chenodiol + Glycine  (cytosol)
   Genes: lmog:BN389_20960

2. Glycocholate amidohydrolase, EC 3.5.1.24
   Glycocholate + H2O ⇌ Cholate + Glycine  (cytosol)
   Genes: lmog:BN389_20960

3. Taurocholate amidohydrolase, EC 3.5.1.24
   Taurocholate + H2O ⇌ Taurine + Cholate  (cytosol)
   Genes: lmog:BN389_20960

4. chenodeoxycholoyltaurine amidohydrolase, EC 3.5.1.24, 3.5.1.74
   Taurochenodeoxycholate + H2O ⇌ Taurine + Chenodiol  (cytosol)
   Genes: lmog:BN389_20960